5-methoxybenzimidazolyl adenosylcobamide biosynthesis from adenosylcobinamide-GDP in an organism or community that the file does not name
Subsystem of 4_gapfilling_aucome (AuReMe/MeneVal), a genome-scale metabolic model of an organism or community that the file does not name. It holds 3 reactions and 5 genes.

1. Nicotinate-nucleotide--dimethylbenzimidazole phosphoribosyltransferase (RXN-19300)
   β-nicotinate D-ribonucleotide + 5-methoxybenzimidazole → H+ + 5-methoxybenzimidazole ribotide phosphate + nicotinate  (cytosol)
   Genes: (c2477) or (c1396) or (c1395)

2. Cobalamin [5'-phosphate] synthase (RXN-19304)
   adenosylcobinamide-GDP + 5-methoxybenzimidazole ribotide phosphate → Coα-[α-(5-methoxybenzimidazolyl)]-Coβ-adenosylcobamide 5'-phosphate + GMP + H+  (cytosol)
   Genes: c2478

3. Alpha-ribazole-5'-phosphate phosphatase (RXN-19323)
   Coα-[α-(5-methoxybenzimidazolyl)]-Coβ-adenosylcobamide 5'-phosphate + H2O → Coα-[α-(5-methoxybenzimidazolyl)]-Coβ-adenosylcobamide + phosphate  (cytosol)
   Genes: c0729

Genes: c2477, c1396, c1395, c2478, c0729